Clostridium_innocuum_HFG2 (aitorres2/Analysis-of-Metabolic-Interactions-in-a-Synthetic-Consortium-Including-Butyrogenic-Gut-Microbes): adenine and adenosine salvage III
Organism: [Clostridium] innocuum
20 reactions and 6 genes.

1. Adenosine aminohydrolase (rxn01137_c0), EC 3.5.4.4
   H2O + H+ + Adenosine → NH3 + Inosine  (cytosol)

2. inosine:phosphate alpha-D-ribosyltransferase (rxn01358_c0), EC 2.4.2.1
   Phosphate + Inosine ⇌ Ribose 1-phosphate + HYXN  (cytosol)
   Genes: contig_11_40901_40110 or contig_7_120707_121513

3. IMP:diphosphate phospho-D-ribosyltransferase (rxn00836_c0), EC 2.4.2.8
   PRPP + HYXN → PPi + H+ + IMP  (cytosol)
   Genes: contig_43_86851_86321

4. Deoxyinosine:orthophosphate ribosyltransferase (rxn01985_c0), EC 2.4.2.2, 2.4.2.4
   Phosphate + Deoxyinosine ⇌ HYXN + deoxyribose-1-phosphate  (cytosol)
   Genes: contig_11_40901_40110 or contig_58_210106_211401 or contig_7_120707_121513

5. Deoxyguanosine:orthophosphate ribosyltransferase (rxn01446_c0), EC 2.4.2.2, 2.4.2.4
   Phosphate + Deoxyguanosine ⇌ Guanine + deoxyribose-1-phosphate  (cytosol)
   Genes: contig_11_40901_40110 or contig_58_210106_211401 or contig_7_120707_121513

6. GMP:diphosphate 5-phospho-alpha-D-ribosyltransferase (rxn00915_c0), EC 2.4.2.7
   PRPP + Guanine → PPi + H+ + GMP  (cytosol)
   Genes: contig_3_45590_46099 or contig_43_86851_86321 or contig_5_11028_11594

7. guanosine:phosphate alpha-D-ribosyltransferase (rxn01548_c0), EC 2.4.2.1
   Phosphate + Guanosine ⇌ Ribose 1-phosphate + Guanine  (cytosol)
   Genes: contig_11_40901_40110 or contig_7_120707_121513

8. Adenosine:phosphate alpha-D-ribosyltransferase (rxn01138_c0), EC 2.4.2.1
   Phosphate + Adenosine ⇌ Adenine + Ribose 1-phosphate  (cytosol)
   Genes: contig_11_40901_40110 or contig_7_120707_121513

9. AMP:diphosphate phospho-D-ribosyltransferase (rxn00139_c0), EC 2.4.2.7
   PRPP + Adenine → PPi + H+ + AMP  (cytosol)
   Genes: contig_3_45590_46099 or contig_43_86851_86321

10. Deoxyadenosine:orthophosphate ribosyltransferase (rxn01859_c0), EC 2.4.2.1
   Phosphate + Deoxyadenosine ⇌ Adenine + deoxyribose-1-phosphate  (cytosol)
   Genes: contig_11_40901_40110 or contig_7_120707_121513

11. deoxyuridine:orthophosphate 2-deoxy-D-ribosyltransferase (rxn01799_c0), EC 2.4.2.2, 2.4.2.4
   Phosphate + Deoxyuridine ⇌ Uracil + deoxyribose-1-phosphate  (cytosol)
   Genes: contig_11_40901_40110 or contig_58_210106_211401 or contig_7_120707_121513

12. purine-nucleoside:phosphate ribosyltransferase (rxn01684_c0), EC 2.4.2.1
   Phosphate + Nebularine ⇌ Ribose 1-phosphate + Purine  (cytosol)
   Genes: contig_11_40901_40110 or contig_7_120707_121513

13. N-Ribosylnicotinamide:orthophosphate ribosyltransferase (rxn01646_c0), EC 2.4.2.1
   Phosphate + N-Ribosylnicotinamide → H+ + Ribose 1-phosphate + Nicotinamide  (cytosol)
   Genes: contig_11_40901_40110 or contig_7_120707_121513

14. Nicotinate D-ribonucleoside:orthophosphate ribosyltransferase (rxn01647_c0), EC 2.4.2.1
   Phosphate + Nicotinate D-ribonucleoside → H+ + Ribose 1-phosphate + Niacin  (cytosol)
   Genes: contig_11_40901_40110 or contig_7_120707_121513

15. Xanthosine:orthophosphate ribosyltransferase (rxn01649_c0), EC 2.4.2.1
   Phosphate + Xanthosine → Ribose 1-phosphate + XAN  (cytosol)
   Genes: contig_11_40901_40110 or contig_7_120707_121513

16. XMP:pyrophosphate phosphoribosyltransferase (rxn01544_c0), EC 2.4.2.8
   PRPP + XAN → PPi + H+ + XMP  (cytosol)
   Genes: contig_43_86851_86321 or contig_5_11028_11594

17. Deoxyadenosine aminohydrolase (rxn01858_c0), EC 3.5.4.4
   H2O + H+ + Deoxyadenosine → NH3 + Deoxyinosine  (cytosol)

18. 6-thioinosine 5'-monophosphate:diphosphate phospho-D-ribosyltransferase (rxn11765_c0), EC 2.4.2.8
   PRPP + Mercaptopurine ⇌ PPi + 6-Thioinosine 5'-monophosphate  (cytosol)
   Genes: contig_43_86851_86321

19. 6-methylthiopurine 5'-monophosphate ribonucleotide:diphosphate phospho-D-ribosyltransferase (rxn11766_c0), EC 2.4.2.8
   PRPP + 6-Methylmercaptopurine → PPi + 6-Methylthioinosine-5'-monophosphate  (cytosol)
   Genes: contig_43_86851_86321

20. 6-thioguanosine monophosphate:diphosphate phospho-D-ribosyltransferase (rxn11773_c0), EC 2.4.2.8
   PRPP + Thioguanine ⇌ PPi + 6-Thioguanosine monophosphate  (cytosol)
   Genes: contig_43_86851_86321

Genes: contig_3_45590_46099, contig_43_86851_86321, contig_5_11028_11594, contig_11_40901_40110, contig_7_120707_121513, contig_58_210106_211401